Lactobacillus reuteri 100-23 (Tjmoutinho/Lactobacillus): genome-scale metabolic model of Limosilactobacillus reuteri subsp. rodentium
File 349123.13.xml in the GitHub repository Tjmoutinho/Lactobacillus.

The model has 1037 reactions, 1096 metabolites and 482 genes. Metabolites by compartment: cytosol 1001, extracellular 95.
The model file names no subsystems; reactions are grouped by the subsystem or pathway that their identifiers have in BiGG, VMH, KEGG or MetaCyc, so a group may be only a fragment of its pathway.

Subsystems (reactions, genes):
- Reactions with no subsystem: 279, 200
- Transport: 103, 67
- Exchange and demand reactions: 96, 0
- Purine metabolism: 58, 45
- Pyrimidine metabolism: 48, 35
- Glycolysis / Gluconeogenesis: 19, 29
- Fatty acid biosynthesis: 18, 4
- Arginine and proline metabolism: 16, 12
- Galactose metabolism: 15, 11
- Porphyrin and chlorophyll metabolism: 15, 3
- Pentose phosphate pathway: 14, 21
- Fatty acid elongation: 13, 2
- Amino sugar and nucleotide sugar metabolism: 12, 14
- Pantothenate and CoA biosynthesis: 11, 7
- Cysteine and methionine metabolism: 11, 13
- Nicotinate and nicotinamide metabolism: 11, 9
- Folate biosynthesis: 10, 6
- Alanine, aspartate and glutamate metabolism: 10, 12
- Pentose and glucuronate interconversions: 10, 15
- Glycine, serine and threonine metabolism: 10, 14
- Ubiquinone and other terpenoid-quinone biosynthesis: 10, 6
- Glycerophospholipid metabolism: 9, 6
- One carbon pool by folate: 9, 6
- Terpenoid backbone biosynthesis: 9, 8
- Propanoate metabolism: 8, 10
- Thiamine metabolism: 8, 8
- Peptidoglycan biosynthesis: 7, 4
- Streptomycin biosynthesis: 7, 12
- Lysine biosynthesis: 7, 4
- Fructose and mannose metabolism: 7, 7
- Pyruvate metabolism: 7, 13
- Naphthalene degradation: 7, 5
- Starch and sucrose metabolism: 6, 5
- Primary bile acid biosynthesis: 6, 3
- Anthocyanin biosynthesis: 6, 1
- Vitamin B6 metabolism: 5, 2
- Valine, leucine and isoleucine degradation: 5, 2
- Glutathione metabolism: 4, 5
- Glycerolipid metabolism: 4, 7
- Atrazine degradation: 4, 3
- Geraniol degradation: 4, 2
- Retinol metabolism: 4, 5
- Histidine metabolism: 4, 4
- Methane metabolism: 3, 4
- Phenylalanine metabolism: 3, 3
- alpha-Linolenic acid metabolism: 3, 1
- Fatty Acid Degradation: 3, 6
- Butanoate metabolism: 3, 2
- Drug metabolism - cytochrome P450: 3, 4
- Tryptophan metabolism: 3, 2
- D-Glutamine and D-glutamate metabolism: 3, 3
- Sphingolipid metabolism: 2, 2
- Benzoate degradation: 2, 3
- Limonene and pinene degradation: 2, 1
- Citrate cycle (TCA cycle): 2, 2
- Ascorbate and aldarate metabolism: 2, 3
- Taurine and hypotaurine metabolism: 2, 2
- Inositol phosphate metabolism: 2, 1
- Steroid biosynthesis: 2, 1
- Riboflavin metabolism: 2, 1
- Carbon fixation in photosynthetic organisms: 2, 2
- Ether lipid metabolism: 2, 1
- superpathway of chorismate metabolism: 2, 1
- Polycyclic aromatic hydrocarbon degradation: 2, 1
- Lysine degradation: 2, 2
- Chloroalkane and chloroalkene degradation: 2, 4
- beta-Alanine metabolism: 2, 2
- Glyoxylate and dicarboxylate metabolism: 2, 3
- D-Alanine metabolism: 2, 2
- Carotenoid biosynthesis: 2, 2
- Glycosphingolipid biosynthesis - ganglio series: 2, 3
- Zeatin biosynthesis: 2, 1
- Drug metabolism - other enzymes: 2, 2
- Biosynthesis of siderophore group nonribosomal peptides: 1, 1
- S-adenosyl-L-methionine cycle I: 1, 1
- (aminomethyl)phosphonate degradation: 1, 1
- Phosphonate and phosphinate metabolism: 1, 1
- pyruvate fermentation to opines: 1, 1
- L-proline biosynthesis II (from arginine): 1, 1
- fructan biosynthesis: 1, 1
- glycerol degradation I: 1, 1
- citrate lyase activation: 1, 1
- Clavulanic acid biosynthesis: 1, 2
- Aminobenzoate degradation: 1, 1
- acetyl-CoA fermentation to butanoate II: 1, 1
- Synthesis and degradation of ketone bodies: 1, 1
- 1,3-propanediol biosynthesis (engineered): 1, 1
- Lipoic acid metabolism: 1, 1
- succinoglycan biosynthesis: 1, 2
- Flavone and flavonol biosynthesis: 1, 1
- rubber biosynthesis: 1, 1
- Nitrogen metabolism: 1, 1
- sophoraflavanone G biosynthesis: 1, 1
- heterolactic fermentation: 1, 1
- ATP biosynthesis: 1, 4
- Lipopolysaccharide biosynthesis: 1, 1
- superpathway of methylglyoxal degradation: 1, 4
- aerobic respiration I (cytochrome c): 1, 1
- dibenzothiophene desulfurization: 1, 1
- lactose degradation II: 1, 2
- Toluene degradation: 1, 1
- Cyanoamino acid metabolism: 1, 1
- Metabolism of xenobiotics by cytochrome P450: 1, 4
- L-methionine salvage from L-homocysteine: 1, 1
- L-lysine biosynthesis V: 1, 1
- Styrene degradation: 1, 1
- C5-Branched dibasic acid metabolism: 1, 1
- Tyrosine metabolism: 1, 4
- sedoheptulose bisphosphate bypass: 1, 2
- pentose phosphate pathway (oxidative branch) I: 1, 1
- 2'-deoxymugineic acid phytosiderophore biosynthesis: 1, 1
- superpathway of pentose and pentitol degradation: 1, 1
- enterobacterial common antigen biosynthesis: 1, 0
- poly(ribitol phosphate) wall teichoic acid biosynthesis I (B. subtilis): 1, 0
- L-leucine degradation I: 1, 0
- L-isoleucine degradation I: 1, 0

Biomass reaction GramPositiveBiomass auto biomass: 41.2914 ATP + 0.00793966 NAD + 0.00793966 NADP + 0.00793966 CoA + 0.00793966 FAD + 0.00793966 Pyridoxal phosphate + 0.00793966 S-Adenosyl-L-methionine + 0.261005 L-Glutamate + 0.00793966 Heme + 0.00793966 Mn2+ + 0.409331 Glycine + 0.00793966 Zn2+ + 0.267561 L-Alanine + 0.0424026 GTP + 0.323695 L-Lysine + 0.148326 L-Aspartate + 0.00793966 GSH + 0.00793966 Sulfate + 0.193398 L-Arginine + 0.0261242 CTP + 0.261005 L-Glutamine + 0.216753 L-Serine + 0.00793966 TPP + 0.00793966 Cu2+ + 0.113498 L-Methionine + 0.0282247 UTP + 0.00793966 Ca2+ + 0.0544956 L-Tryptophan + 0.176189 L-Phenylalanine + 41.257 H+ + 0.11104 L-Tyrosine + 0.056954 L-Cysteine + 0.00793966 Tetrahydrofolate + 0.00793966 Cl- + 0.34746 L-Leucine + 0.0164672 dATP + 0.00793966 Putrescine + 0.0819482 L-Histidine + 0.161028 L-Proline + 0.148326 L-Asparagine + 0.00793966 Co2+ + 0.307716 L-Valine + 0.186842 L-Threonine + 0.00793966 Calomide + 0.00793966 10-Formyltetrahydrofolate + 0.00793966 K+ + 0.00793966 Riboflavin + 0.0104093 dGTP + 0.00793966 Mg + 0.00793966 Spermidine + 0.270429 L-Isoleucine + 0.00793966 5-Methyltetrahydrofolate + 0.0104093 dCTP + 0.0164672 TTP + 0.00793966 Siroheme + 0.00180606 Bactoprenyl diphosphate + 0.00793966 Fe2+ + 0.00793966 fe3 + 0.00180606 tcam + 0.00793966 ACP + 0.00793966 2-Demethylmenaquinone 8 + 0.00793966 Menaquinone 8 + 0.00858713 phosphatidylethanolamine dioctadecanoyl + 0.00858713 Phosphatidylglycerol dioctadecanoyl + 0.00793966 Ubiquinone-8 + 0.00180606 Peptidoglycan polymer (n subunits) + 0.00180606 glycerol teichoic acid (n=45), linked, unsubstituted + 0.00180606 glycerol teichoic acid (n=45), linked, D-ala substituted + 0.00180606 glycerol teichoic acid (n=45), linked, glucose substituted + 0.00858713 Diisoheptadecanoylphosphatidylethanolamine + 0.00858713 Dianteisoheptadecanoylphosphatidylethanolamine + 0.00858713 Diisoheptadecanoylphosphatidylglycerol + 0.00858713 Dianteisoheptadecanoylphosphatidylglycerol + 0.00180606 Stearoyllipoteichoic acid (n=24), linked, unsubstituted + 0.00180606 Isoheptadecanoyllipoteichoic acid (n=24), linked, unsubstituted + 0.00180606 Anteisoheptadecanoyllipoteichoic acid (n=24), linked, unsubstituted + 0.00180606 Stearoyllipoteichoic acid (n=24), linked, glucose substituted + 0.00180606 Isoheptadecanoyllipoteichoic acid (n=24), linked, glucose substituted + 0.00180606 Anteisoheptadecanoyllipoteichoic acid (n=24), linked, glucose substituted + 0.00180606 Stearoyllipoteichoic acid (n=24), linked, N-acetyl-D-glucosamine + 0.00180606 Isoheptadecanoyllipoteichoic acid (n=24), linked, N-acetyl-D-glucosamine + 0.00180606 Anteisoheptadecanoyllipoteichoic acid (n=24), linked, N-acetyl-D-glucosamine + 0.00180606 Stearoyllipoteichoic acid (n=24), linked, D-alanine substituted + 0.00180606 Isoheptadecanoyllipoteichoic acid (n=24), linked, D-alanine substituted + 0.00180606 Anteisoheptadecanoyllipoteichoic acid (n=24), linked, D-alanine substituted + 0.00858713 Stearoylcardiolipin (B. subtilis) + 0.00858713 Isoheptadecanoylcardiolipin (B. subtilis) + 0.00858713 Anteisoheptadecanoylcardiolipin (B. subtilis) + Protein biosynthesis + DNA replication + RNA transcription => 45.354 H2O + 41.257 ADP + 41.2491 Phosphate + 0.184899 PPi + 0.00793966 Dimethylbenzimidazole + 0.00793966 Cobinamide + Biomass + 0.00793966 apo-ACP + 0.00722423 Peptidoglycan polymer (n-1 subunits)